Inositol phosphate metabolism in Helicobacter pylori HP250BFiii
Subsystem of AGORA2 Helicobacter pylori HP250BFiii, a genome-scale metabolic model of Helicobacter pylori HP250BFiii, version 2.01. It holds 3 reactions and 4 genes.
Reactions are grouped by the subsystem they have in other AGORA2 strains.

- ATP + 1D-myo-inositol 1,4,5-trisphosphate(6-) => ADP + H+ + 1D-myo-inositol 1,3,4,5-tetrakisphosphate(8-) in the cytoplasm. Inositol-1, 4, 5-Trisphosphate 3-Kinase, encoded by WP_001949946.1 or HMPREF1445_RS03730.
- H2O + myo-inositol hexakisphosphate(12-) <=> myo-inositol 1,3,4,5,6-pentakisphosphate(10-) + phosphate in the cytoplasm. myo-Inositol-hexakisphosphate 6-phosphohydrolase, encoded by HMPREF1445_RS06645.
- ATP + 1-phosphatidyl-1D-myo-inositol 4-phosphate(3-) <=> ADP + H+ + phosphatidylinositol 4,5-bisphosphate in the cytoplasm. ATP:1-phosphatidyl-1D-myo-inositol-4-phosphate 5-phosphotransferase, encoded by WP_001164295.1.

Genes: WP_001949946.1, HMPREF1445_RS03730, HMPREF1445_RS06645, WP_001164295.1